Alanine and Aspartate Metabolism in an organism or community that the file does not name
Subsystem of NT5003 (franciscozorrilla/melanie_screen_GEMs), a genome-scale metabolic model of an organism or community that the file does not name. It holds 9 reactions and 12 genes.
The model file names no subsystems; reactions are grouped by the subsystem or pathway that their identifiers have in BiGG, VMH, KEGG or MetaCyc, so a group may be only a fragment of its pathway.

1. Alanine racemase, EC 5.1.1.1
   L-Alanine ⇌ D-Alanine  (cytosol)
   Genes: NZ_CP069563_1_2022

2. L-alanine transaminase, EC 2.6.1.2
   2-Oxoglutarate + L-Alanine ⇌ L-Glutamate + Pyruvate  (cytosol)
   Genes: NZ_CP069563_1_1463

3. Aspartate transaminase, EC 2.6.1.1
   2-Oxoglutarate + L-Aspartate ⇌ L-Glutamate + Oxaloacetate  (cytosol)
   Genes: NZ_CP069563_1_1025 or NZ_CP069563_1_142 or NZ_CP069563_1_1463 or NZ_CP069563_1_2274 or NZ_CP069563_1_3358 or NZ_CP069563_1_3579

4. Aspartate semialdehyde dehydrogenase  irreversible, EC 1.2.1.11
   4-Phospho-L-aspartate + H+ + NADPH → L-Aspartate 4-semialdehyde + NADP+ + Phosphate  (cytosol)

5. L-asparaginase, EC 3.5.1.38
   L-Asparagine + H2O → L-Aspartate + Ammonium  (periplasm)
   Genes: NZ_CP069563_1_127 or NZ_CP069563_1_3088

6. L-asparaginase, EC 3.5.1.38
   L-Asparagine + H2O → L-Aspartate + Ammonium  (cytosol)
   Genes: NZ_CP069563_1_127 or NZ_CP069563_1_3088

7. Asparagine synthase (glutamine-hydrolysing), EC 6.3.5.4
   L-Aspartate + ATP + L-Glutamine + H2O → AMP + L-Asparagine + L-Glutamate + H+ + Diphosphate  (cytosol)
   Genes: NZ_CP069563_1_147

8. Asparagine synthetase, EC 6.3.1.1
   L-Aspartate + ATP + Ammonium → AMP + L-Asparagine + H+ + Diphosphate  (cytosol)
   Genes: NZ_CP069563_1_3460

9. L-aspartase, EC 4.3.1.1
   L-Aspartate → Fumarate + Ammonium  (cytosol)
   Genes: NZ_CP069563_1_3090

Genes: NZ_CP069563_1_2022, NZ_CP069563_1_1463, NZ_CP069563_1_127, NZ_CP069563_1_3088, NZ_CP069563_1_147, NZ_CP069563_1_3460, NZ_CP069563_1_3090, NZ_CP069563_1_1025, NZ_CP069563_1_142, NZ_CP069563_1_2274, NZ_CP069563_1_3358, NZ_CP069563_1_3579